iJNP4SB_ME (SBGlab/PET2PHA): Aromatic Compounds Degradation Toluene Pathway
Organism: Pseudomonas putida KT2440
32 reactions and 17 genes.

reaction | equation | compartment | EC | gene rule | PMID
CAT23DOX: catechol 2 3 dioxygenase | O2 + Catechol → 2 Hydroxymuconate semialdehyde | cytosol | 1.13.11.2 | pWW0_097 | -
HMSD: 2 Hydroxymuconate semialdehyde | H2O + NAD+ + 2 Hydroxymuconate semialdehyde → 3 H + Nicotinamide adenine dinucleotide reduced + 2_Hydroxymuconate | cytosol | 1.2.1.85 | pWW0_096 | -
4OT: 4 oxalocrotonate tautomerase | 2_Hydroxymuconate ⇌ 4_oxalocrotonate | cytosol | 5.3.2.6 | pWW0_090 or PP_2504 | -
4OD: 4 oxalocrotonate decarboxylase | H + 4_oxalocrotonate → CO2 + 2 Oxopent 4 enoate | cytosol | - | pWW0_091 | -
OP4ENH: 2 oxopent 4 enoate hydratase | H2O + 2 Oxopent 4 enoate → 4 Hydroxy 2 oxopentanoate | cytosol | 4.2.1.80 | pWW0_094 | -
HOPNTAL: 4 hydroxy 2 oxopentanoate aldolase | 4 Hydroxy 2 oxopentanoate → Pyruvate + Acetaldehyde | cytosol | 4.1.2, 4.1.2.n4, 4.1.3.39 | pWW0_092 | -
ACALD: acetaldehyde dehydrogenase acetylating | Coenzyme_A + NAD+ + Acetaldehyde ⇌ H + Nicotinamide adenine dinucleotide reduced + Acetyl_CoA | cytosol | 1.2.1.10 | pWW0_093 | -
HMSH: 2 hydroxymuconic semi aldehyde | H2O + 2 Hydroxymuconate semialdehyde → 2 H + 2 Oxopent 4 enoate + Formate | cytosol | 3.7.1.9 | pWW0_095 | -
MXMO: toluene monooxygenase pWW0 | H + O2 + Nicotinamide adenine dinucleotide reduced + m_Xylene → H2O + 3 methylbenzyl alcohol + NAD+ | cytosol | 1.14.13.-, 1.14.13. | pWW0_129 and pWW0_130 | -
3MBZALDH: Benzyl alcohol dehydrogenase | 3 methylbenzyl alcohol + NAD+ → H + 3_Methylbenzaldehyde + Nicotinamide adenine dinucleotide reduced | cytosol | 1.1.1.21, 1.1.1.90 | pWW0_128 | -
3MBZDH: Benzaldehyde dehydrogenase | H2O + NAD+ + 3_Methylbenzaldehyde → 2 H + Nicotinamide adenine dinucleotide reduced + m_toluate | cytosol | 1.2.1.28, 1.2.1.3, 1.2.1.7 | pWW0_131 | -
MTOLDOX: benzoate 1 2 dioxygenase | H + O2 + Nicotinamide adenine dinucleotide reduced + m_toluate → NAD+ + 1 2 Dihydroxy 3 methylcyclohexa 3 5 dienecarboxylate | cytosol | 1.14.12.-, 1.14.12.10 | pWW0_102 and pWW0_101 and pWW0_100 | -
DH3MCHCDH: 1 2 dihydrodihydroxybenzoate dehydrogenase | NAD+ + 1 2 Dihydroxy 3 methylcyclohexa 3 5 dienecarboxylate → CO2 + Nicotinamide adenine dinucleotide reduced + 3_Methylcatechol | cytosol | 1.3.1.- | pWW0_099 | -
3MCAT23DOX: catechol 2 3 dioxygenase m xylene | O2 + 3_Methylcatechol → H + 2 Hydroxy 6 keto 2 4 heptadienoate | cytosol | 1.13.11.-, 1.13.11.2, 1.13.11.39 | pWW0_097 | -
HMSH3: 2 hydroxymuconic semi aldehyde m xylene | H2O + 2 Hydroxy 6 keto 2 4 heptadienoate → H + Acetate + 2 Hydroxy 2 4 pentadienoate | cytosol | 3.7.1, 3.7.1.- | pWW0_095 | -
OP4ENH3: 2 oxopent 4 enoate hydratase m xylene | H2O + 2 Hydroxy 2 4 pentadienoate → 4 Hydroxy 2 oxovalerate | cytosol | - | pWW0_094 | -
HOPNTAL3: 4 hydroxy 2 oxopentanoate aldolase m xylene | 4 Hydroxy 2 oxovalerate → Pyruvate + Acetaldehyde | cytosol | - | pWW0_092 | -
PXMO: toluene monooxygenase pWW0 | H + O2 + Nicotinamide adenine dinucleotide reduced + p_methyltoluene → H2O + NAD+ + 4 methylbenzyl alcohol | cytosol | 1.14.13.-, 1.14.13. | pWW0_129 and pWW0_130 | -
4MBZALDH: Benzyl alcohol dehydrogenase | NAD+ + 4 methylbenzyl alcohol → H + Nicotinamide adenine dinucleotide reduced + p_methylbenzaldehyde | cytosol | 1.1.1.21, 1.1.1.90 | pWW0_128 | -
4MBZDH: Benzaldehyde dehydrogenase | H2O + NAD+ + p_methylbenzaldehyde → 2 H + Nicotinamide adenine dinucleotide reduced + p_toluate | cytosol | 1.2.1.28, 1.2.1.3, 1.2.1.7 | pWW0_131 | -
PTOLDOX: benzoate 1 2 dioxygenase | H + O2 + Nicotinamide adenine dinucleotide reduced + p_toluate → NAD+ + cis 1 2 Dihydroxy 4 methylcyclohexa 3 5 diene 1 carboxylate | cytosol | 1.14.12.-, 1.14.12.10 | pWW0_102 and pWW0_101 and pWW0_100 | -
DH4MCHCDH: 1 2 dihydrodihydroxybenzoate dehydrogenase | NAD+ + cis 1 2 Dihydroxy 4 methylcyclohexa 3 5 diene 1 carboxylate → CO2 + Nicotinamide adenine dinucleotide reduced + 4_Methylcatechol | cytosol | 1.3.1.67 | pWW0_099 | -
4MCAT23DOX: catechol 2 3 dioxygenase | O2 + 4_Methylcatechol → H + 2 Hydroxy 5 methyl cis cis muconic semialdehyde | cytosol | 1.13.11.2 | pWW0_097 | -
HMSD2: 2 Hydroxymuconate semialdehyde | H2O + NAD+ + 2 Hydroxy 5 methyl cis cis muconic semialdehyde → 2 H + Nicotinamide adenine dinucleotide reduced + 2 Hydroxy 5 methyl cis cis muconate | cytosol | 1.2.1.32, 1.2.1.85 | pWW0_096 | -
4OT2: 4 oxalocrotonate tautomerase pXylene | 2 Hydroxy 5 methyl cis cis muconate ⇌ 2 oxo 5 methyl cis muconate | cytosol | 5.3.2.6 | pWW0_090 or PP_2504 | -
4OD2: 4 oxalocrotonate decarboxylase p xylene | H + 2 oxo 5 methyl cis muconate → CO2 + 2 Hydroxy cis hex 2 4 dienoate | cytosol | 4.1.1.77 | pWW0_091 | -
OP4ENH2: 2 oxopent 4 enoate hydratase p xylene | H2O + 2 Hydroxy cis hex 2 4 dienoate → 4 Hydroxy 2 oxohexanoic acid | cytosol | 4.2.1.132, 4.2.1.80 | pWW0_094 | -
HOPNTAL2: 4 hydroxy 2 oxopentanoate aldolase p xylene | 4 Hydroxy 2 oxohexanoic acid → Pyruvate + Propanal | cytosol | 4.1.2, 4.1.2.n4, 4.1.3.39 | pWW0_092 | -
HMSH2: 2 hydroxymuconic semi aldehyde p xylene | H2O + 2 Hydroxy 5 methyl cis cis muconic semialdehyde → H + 2 Hydroxy cis hex 2 4 dienoate + Formate | cytosol | 3.7.1.9 | pWW0_095 | -
XMO: toluene monooxygenase pWW0 | H + O2 + Nicotinamide adenine dinucleotide reduced + Toluene → H2O + NAD+ + Benzyl_alcohol | cytosol | 1.14.13, 1.14.13. | pWW0_129 and pWW0_130 | -
BZALDH: Benzyl alcohol dehydrogenase | NAD+ + Benzyl_alcohol → H + Nicotinamide adenine dinucleotide reduced + Benzaldehyde | cytosol | 1.1.1.1, 1.1.1.21, 1.1.1.90 | pWW0_128 | -
BZDH: Benzaldehyde dehydrogenase | H2O + NAD+ + Benzaldehyde → 2 H + Nicotinamide adenine dinucleotide reduced + Benzoate | cytosol | 1.2.1.28, 1.2.1.29 | pWW0_131 | -

Genes: pWW0_128, pWW0_131, pWW0_097, pWW0_091, pWW0_090, PP_2504, pWW0_093, pWW0_099, pWW0_096, pWW0_095, pWW0_092, pWW0_102, pWW0_101, pWW0_100, pWW0_129, pWW0_130, pWW0_094